One subsystem of 1737424.61 (emmamglass/ProbioticsAndWomensHealth), a genome-scale metabolic model of Blautia massiliensis (ex Durand et al. 2017): 76 reactions and 108 genes.
The model file names no subsystems; reactions are grouped by the subsystem or pathway that their identifiers have in BiGG, VMH, KEGG or MetaCyc, so a group may be only a fragment of its pathway.
Identifiers like mee:DA075_27050 are KEGG genes, often of other species, which seem to stand in for this genome's matching genes.

- APS + PPi → Sulfate + ATP in the cytosol. Sulfate Adenylyltransferase (EC 2.7.7.4), encoded by mee:DA075_27050 or rpc:RPC_4017 or pmob:HG718_01310 or rum:CK1_29040 or sno:Snov_3279 or ttm:Tthe_1587 or ctyk:CTK_C12920 or brk:CWS35_01960 or rum:CK1_29030 or fer:FNB15_04195 or brq:CIT40_27720 or apai:APAC_2597.
- ATP → cAMP + PPi + H+ in the cytosol. Adenylate Cyclase, Nucleus (EC 4.6.1.1), encoded by lbf:LBF_2845 or oxy:HCG48_24790 or abac:LuPra_00042 or ruj:E5Z56_10000 or lfs:HFV01_24045 or bop:AXW83_02290 or len:LEP3755_10520 or abac:LuPra_00828 or dar:Daro_1897 or rga:RGR602_CH00817 or bof:FQV39_14950 or teh:GKE56_07695 or rhz:RHPLAN_22740 or oac:Oscil6304_3947 or aba:Acid345_2395 or msl:Msil_1887 or dsf:UWK_00157 or doe:DENOEST_3359 or blab:EYS05_02645 or lbo:LBWT_16550 or dba:Dbac_0632 or arp:NIES39_E02730 or ter:Tery_3412 or alti:ALE3EI_1099.
- H2O + cAMP → AMP + H+ in the cytosol. Adenosine 3',5'-Phosphate 5'-Nucleotidohydrolase, Nucleus (EC 3.1.4.17, 3.1.4.53), encoded by fsy:FsymDg_3445 or ccoh:SAMEA4530647_0482.
- GTP → cGMP + PPi + H+ in the cytosol. Guanylate Cyclase, Nucleus (EC 4.6.1.1, 4.6.1.2), encoded by lbf:LBF_2845 or oxy:HCG48_24790 or abac:LuPra_00042 or ruj:E5Z56_10000 or lfs:HFV01_24045 or bop:AXW83_02290 or len:LEP3755_10520 or abac:LuPra_00828 or dar:Daro_1897 or rga:RGR602_CH00817 or bof:FQV39_14950 or teh:GKE56_07695 or rhz:RHPLAN_22740 or oac:Oscil6304_3947 or aba:Acid345_2395 or msl:Msil_1887 or dsf:UWK_00157 or doe:DENOEST_3359 or blab:EYS05_02645 or lbo:LBWT_16550 or dba:Dbac_0632 or arp:NIES39_E02730 or ter:Tery_3412 or alti:ALE3EI_1099.
- dAMP + ATP + H+ ⇌ dADP + ADP in the cytosol. Atp:Damp Phosphotransferase (EC 2.7.4.11, 2.7.4.3), encoded by rum:CK1_33100.
- ADP + trdrd ⇌ H2O + dADP + trdox in the cytosol. 2'-Deoxyadenosine 5'-diphosphate:oxidized-thioredoxin (EC 1.17.4.1), encoded by hdh:G5B40_05200 or rum:CK1_09740 or mev:Metev_0772 or fpla:A4U99_14175.
- Phosphoenolpyruvate + H+ + dADP ⇌ Pyruvate + dATP in the cytosol. dATP:pyruvate 2-O-phosphotransferase (EC 2.7.1.40), encoded by blab:EYS05_16580.
- GDP + Phosphoenolpyruvate + H+ ⇌ Pyruvate + GTP in the cytosol. GTP:pyruvate 2-O-phosphotransferase (EC 2.7.1.40), encoded by blab:EYS05_16580.
- Phosphoenolpyruvate + H+ + dGDP ⇌ Pyruvate + dGTP in the cytosol. dATP:pyruvate O2-phosphotransferase (EC 2.7.1.40), encoded by blab:EYS05_16580.
- dGTP + H2O → PPi + 2 H+ + dGMP in the cytosol. 2'-Deoxyguanosine 5'-triphosphate diphosphohydrolase (EC 3.6.1.-, 3.6.1.19), encoded by ntr:B0W44_04475 or pbq:C3V37_07720 or blab:EYS05_09875.
- dGMP + H2O → Deoxyguanosine + Phosphate in the cytosol. 2'-Deoxyguanosine 5'-monophosphate phosphohydrolase (EC 3.1.3.5), encoded by amt:Amet_0542 or bana:BARAN1_0251 or rum:CK1_15080 or gpa:GPA_27650.
- H2O + dGTP ⇌ Deoxyguanosine + H+ + Triphosphate in the cytosol. dGTP triphosphohydrolase (EC 3.1.5.1), encoded by rum:CK1_18310.
- ATP + H+ + dGMP ⇌ dGDP + ADP in the cytosol. Dgmp Phosphotransferase (EC 2.7.4.12, 2.7.4.8), encoded by rum:CK1_11390 or rum:CK1_28530.
- GDP + trdrd ⇌ H2O + dGDP + trdox in the cytosol. 2'-Deoxyguanosine 5'-diphosphate:oxidized-thioredoxin (EC 1.17.4.1), encoded by hdh:G5B40_05200 or rum:CK1_09740 or mev:Metev_0772 or fpla:A4U99_14175.
- ATP + AMP + H+ ⇌ 2 ADP in the cytosol. Adenylokinase (EC 2.7.4.3), encoded by rum:CK1_33100.
- H2O + AMP ⇌ alpha-D-Ribose 5-phosphate + Adenine in the cytosol. Amp Phosphoribohydrolase (EC 3.2.2.4), encoded by mec:Q7C_2179.
- PRPP + Adenine → AMP + PPi + H+ in the cytosol. ADENPRIBOSYLTRAN-RXN (EC 2.4.2.7, 2.4.2.8), encoded by rum:CK1_35590 or blab:EYS05_13750 or bprs:CK3_34760 or syf:Synpcc7942_2454.
- H2O + H+ + Adenine ⇌ NH3 + HYXN in the cytosol. Adenine aminohydrolase (EC 3.5.4.2), encoded by bcn:Bcen_0541 or blab:EYS05_12780.
- HYXN + PRPP → IMP + PPi + H+ in the cytosol. Hypoxanthine Phosphoribosyltransferase (EC 2.4.2.8), encoded by rum:CK1_35590.
- H2O + IMP ⇌ Inosine + Phosphate in the cytosol. 5'-AMP nucleotidase (EC 3.1.3.5, 3.1.3.99), encoded by amt:Amet_0542 or bana:BARAN1_0251 or rum:CK1_15080 or gpa:GPA_27650.
- H2O + H+ + Adenosine ⇌ NH3 + Inosine in the cytosol. Adenosine Deaminase (EC 3.5.4.4), encoded by blab:EYS05_15465.
- H2O + Inosine ⇌ HYXN + beta-D-Ribofuranose in the cytosol. Inosinase (EC 3.2.2.1, 3.2.2.2), encoded by rum:CK1_26280.
- H2O + NAD + HYXN ⇌ NADH + H+ + XAN in the cytosol. Hypoxanthine:Nad+ Oxidoreductase (EC 1.17.1.4), encoded by mta:Moth_1999 or bce:BC3165.
- XAN + PRPP → XMP + PPi + H+ in the cytosol. Xmp:Pyrophosphate Phosphoribosyltransferase (EC 2.4.2.22, 2.4.2.8), encoded by rum:CK1_35590 or rum:CK1_33340.
- H2O + XMP → Xanthosine + Phosphate in the cytosol. Xanthosine 5'-Phosphate Phosphohydrolase (EC 3.1.3.5), encoded by amt:Amet_0542 or bana:BARAN1_0251 or rum:CK1_15080 or gpa:GPA_27650.
- H2O + NAD + IMP ⇌ NADH + H+ + XMP in the cytosol. IMP dehydrogenase (EC 1.1.1.205), encoded by mka:MK1600 or rum:CK1_00670.
- ATP + NH3 + XMP → PPi + AMP + 3 H+ + GMP in the cytosol. Gmp Synthetase (EC 6.3.4.1, 6.3.5.2), encoded by blab:EYS05_04550.
- H2O + GMP ⇌ Phosphate + Guanosine in the cytosol. 5'-AMP nucleotidase (EC 3.1.3.5), encoded by amt:Amet_0542 or bana:BARAN1_0251 or rum:CK1_15080 or gpa:GPA_27650.
- H2O + Guanosine ⇌ beta-D-Ribofuranose + Guanine in the cytosol. Guanosine ribohydrolase (EC 3.2.2.1), encoded by rum:CK1_26280.
- Guanine + PRPP → GMP + PPi + H+ in the cytosol. Diphosphate 5-Phospho-Alpha-D-Ribosyltransferase (EC 2.4.2.22, 2.4.2.7, 2.4.2.8), encoded by rum:CK1_35590 or rum:CK1_33340 or blab:EYS05_13750 or bprs:CK3_34760 or syf:Synpcc7942_2454.
- ATP + H+ + GMP ⇌ ADP + GDP in the cytosol. Guanylate Kinase (EC 2.7.4.8), encoded by rum:CK1_11390 or rum:CK1_28530.
- Guanine + deoxyribose-1-phosphate → Phosphate + Deoxyguanosine in the cytosol. Deoxyguanosine:orthophosphate ribosyltransferase (EC 2.4.2.1, 2.4.2.4), encoded by blab:EYS05_07315.
- Guanine + Ribose 1-phosphate → Phosphate + Guanosine in the cytosol. Purine Nucleoside Phosphorylase (EC 2.4.2.1, 2.4.2.15), encoded by blab:EYS05_07315.
- H2O + Adenosine ⇌ Adenine + beta-D-Ribofuranose in the cytosol. N-Ribosyladenine Ribohydrolase (EC 3.2.2.1, 3.2.2.7), encoded by rum:CK1_26280.
- Phosphate + Adenosine ⇌ Adenine + Ribose 1-phosphate in the cytosol. Purine Nucleoside Phosphorylase (EC 2.4.2.1), encoded by blab:EYS05_07315.
- Adenine + deoxyribose-1-phosphate → Phosphate + Deoxyadenosine in the cytosol. Deoxyadenosine:orthophosphate ribosyltransferase (EC 2.4.2.1), encoded by blab:EYS05_07315.
- H2O + H+ + Deoxyadenosine ⇌ Deoxyinosine + NH3 in the cytosol. Deoxyadenosine Aminohydrolase (EC 3.5.4.4), encoded by blab:EYS05_15465.
- HYXN + Ribose 1-phosphate → Phosphate + Inosine in the cytosol. Inosine:Phosphate Alpha-D-Ribosyltransferase (EC 2.4.2.1, 2.4.2.15), encoded by blab:EYS05_07315.
- XAN + Ribose 1-phosphate → Phosphate + Xanthosine in the cytosol. Xanthosine:Orthophosphate Ribosyltransferase (EC 2.4.2.-, 2.4.2.1), encoded by blab:EYS05_07315.
- H2O + ATP + L-Glutamine + XMP → PPi + AMP + L-Glutamate + 3 H+ + GMP in the cytosol. GMP synthase (EC 6.3.5.2), encoded by blab:EYS05_04550.
- H2O + NAD + XAN ⇌ Urate + NADH + H+ in the cytosol. Xanthine Dehydrogenase (EC 1.1.1.204, 1.17.1.4), encoded by mta:Moth_1999 or bce:BC3165.
- NADH + O2 + H+ + Urate → 5-Hydroxyisourate + H2O + NAD in the cytosol. Urate,Nadh:Oxygen Oxidoreductase (5-Hydroxyisourate Forming) (EC 1.14.13.113), encoded by kgy:EHF36_08190.
- HYXN + deoxyribose-1-phosphate → Phosphate + Deoxyinosine in the cytosol. Deoxyinosine:orthophosphate ribosyltransferase (EC 2.4.2.1, 2.4.2.4), encoded by blab:EYS05_07315.
- GTP + L-Aspartate + IMP → Phosphate + GDP + 2 H+ + Adenylosuccinate in the cytosol. ADENYLOSUCCINATE-SYNTHASE-RXN (EC 6.3.4.4), encoded by rum:CK1_35320.
- Adenylosuccinate ⇌ AMP + Fumarate in the cytosol. 6-N-(1,2-dicarboxyethyl)AMP AMP-lyase (EC 4.3.2.2), encoded by rum:CK1_35310.
- SAICAR ⇌ Fumarate + AICAR in the cytosol. 6-N-(1,2-Dicarboxyethyl)Amp Amp-Lyase (EC 4.3.2.2), encoded by rum:CK1_35310.
- 10-Formyltetrahydrofolate + AICAR ⇌ FAICAR + Tetrahydrofolate in the cytosol. 10-Formyltetrahydrofolate:5'-phosphoribosyl-5-amino-4- (EC 2.1.2.3), encoded by rum:CK1_00700.
- 10-Formyltetrahydrofolate + GAR ⇌ H+ + Tetrahydrofolate + N-Formyl-GAR in the cytosol. Phosphoribosylglycinamide Formyltransferase (EC 2.1.2.2), encoded by rum:CK1_20120.
- H2O + ATP + L-Glutamine + N-Formyl-GAR → ADP + Phosphate + L-Glutamate + H+ + 5'-Phosphoribosylformylglycinamidine in the cytosol. Phosphoribosylformylglycinamidine Synthase (EC 6.3.5.3), encoded by rum:CK1_33410.
- 5'-Phosphoribosylformylglycinamidine + ATP ⇌ AIR + ADP + Phosphate + H+ in the cytosol. Phosphoribosylformylglycinamidine Cyclo-Ligase (EC 6.3.3.1), encoded by bpro:PMF13cell1_05378 or rum:CK1_20110 or clt:CM240_2724.
- FAICAR → H2O + IMP in the cytosol. IMP 1,2-hydrolase (decyclizing) (EC 2.1.2.3, 3.5.4.10), encoded by rum:CK1_00700 or rum:CK1_00690.
- ATP + GTP ⇌ Guanosine 5'-triphosphate,3'-diphosphate + AMP + 2 H+ in the cytosol. Gtp Diphosphokinase (EC 2.7.6.5), encoded by msyr:CXP39_02225 or rum:CK1_06050 or rum:CK1_37480 or ehl:EHLA_1601 or rum:CK1_37670 or rum:CK1_04470 or rum:CK1_07840.
- H2O + Guanosine 5'-triphosphate,3'-diphosphate → Phosphate + H+ + Guanosine 3',5'-bis(diphosphate) in the cytosol. Guanosine-5'-Triphosphate,3'-Diphosphate Pyrophosphatase (EC 3.6.1.11, 3.6.1.40), encoded by tcm:HL41_06670 or blab:EYS05_00580.
- Guanosine 3',5'-bis(diphosphate) + H2O → GDP + PPi in the cytosol. Guanosine-3',5'-bis(diphosphate) 3'-pyrophosphohydrolase (EC 3.1.7.2), encoded by rum:CK1_15690 or msyr:CXP39_02225 or rum:CK1_04470.
- H2O + ATP → ADP + Phosphate + H+ in the cytosol. 3.6.4.9-RXN (EC 3.6.1.15, 3.6.1.3, 3.6.1.5), encoded by pow:IJ21_34980 or aaxa:NCTC10138_00241 or saf:SULAZ_1426 or rum:CK1_08220 or pbt:ING2E5B_2144 or acac:EYQ97_08600 or dvl:Dvul_0060.
- ADPribose + H2O → AMP + 2 H+ + ribose-5-phosphate in the cytosol. Adp-Ribose Pyrophosphatase (EC 3.6.1.-, 3.6.1.13, 3.6.1.21), encoded by rum:CK1_23990.
- 2',3'-Cyclic GMP + H2O ⇌ Gp + H+ in the cytosol. 2',3'-Cyclic GMP 3'-nucleotidohydrolase (EC 3.1.4.16), encoded by amt:Amet_0542.
- H2O + Gp → Guanosine + Phosphate in the cytosol. 3'-nucleotidase (GMP) (EC 3.1.3.6), encoded by amt:Amet_0542.
- 2',3'-Cyclic AMP + H2O ⇌ 3'-AMP + H+ in the cytosol. 2',3'-Cyclic AMP 3'-nucleotidohydrolase (EC 3.1.4.16), encoded by amt:Amet_0542.
- H2O + 3'-AMP → Phosphate + Adenosine in the cytosol. 3'-Adenosine monophosphate phosphohydrolase (EC 3.1.3.6), encoded by amt:Amet_0542.
- H2O + AMP → Adenosine + Phosphate in the cytosol. 5'-Nucleotidase (EC 3.1.3.5), encoded by amt:Amet_0542 or bana:BARAN1_0251 or rum:CK1_15080 or gpa:GPA_27650.
- H2O + dAMP → Deoxyadenosine + Phosphate in the cytosol. 2'-Deoxyadenosine 5'-monophosphate phosphohydrolase (EC 3.1.3.5), encoded by amt:Amet_0542 or bana:BARAN1_0251 or rum:CK1_15080 or gpa:GPA_27650.
- ATP + APS ⇌ 3-phosphoadenylylsulfate + ADP + H+ in the cytosol. Adenylylsulfate Kinase (EC 2.7.1.25), encoded by rpc:RPC_4017 or pmob:HG718_01310 or sno:Snov_3279 or pbk:Back11_46280 or ctyk:CTK_C12920 or brk:CWS35_01960 or fer:FNB15_04195 or brq:CIT40_27720.
- dITP + H2O → dIMP + PPi + 2 H+ in the cytosol. 2'-Deoxyinosine-5'-triphosphate pyrophosphohydrolase (EC 3.6.1.-, 3.6.1.19), encoded by ntr:B0W44_04475 or pbq:C3V37_07720 or blab:EYS05_09875.
- XTP + H2O → PPi + 2 H+ + XMP in the cytosol. XTP pyrophosphohydrolase (EC 3.6.1.-, 3.6.1.19, 3.6.1.66), encoded by ntr:B0W44_04475 or pbq:C3V37_07720 or blab:EYS05_09875.
- H2O + GTP → PPi + 2 H+ + GMP in the cytosol. GTP diphosphohydrolase (diphosphate-forming) (EC 3.6.1.19, 3.6.1.8), encoded by ntr:B0W44_04475 or pbq:C3V37_07720 or blab:EYS05_09875.
- ITP + H2O → PPi + 2 H+ + IMP in the cytosol. Inosine 5'-triphosphate pyrophosphohydrolase (EC 3.6.1.-, 3.6.1.19, 3.6.1.8), encoded by ntr:B0W44_04475 or pbq:C3V37_07720 or blab:EYS05_09875.
- ATP + APS → Sulfate + H+ + AppppA in the cytosol. APS:ATP adenylyltransferase (EC 2.7.7.53), encoded by tlt:OCC_09334.
- AppppA + H2O ⇌ ATP + AMP + H+ in the cytosol. P1,P4-Bis(5'-Adenosyl)-Tetraphosphate Adenylohydrolase (EC 3.6.1.17, 3.6.1.61), encoded by msv:Mesil_0927.
- ATP + ADP → Phosphate + H+ + AppppA in the cytosol. ADP:ATP adenylyltransferase (EC 2.7.7.53), encoded by tlt:OCC_09334.
- ADP + 2 H+ + Carbamoylphosphate → ATP + CO2 + NH3 in the cytosol. ATP:carbamate phosphotransferase (EC 2.7.2.2), encoded by rum:CK1_22800.
- 5'-Phosphoribosyl-4-carboxy-5-aminoimidazole → 5-phosphoribosyl-5-carboxyaminoimidazole + H+ in the cytosol. 5-carboxyamino-1-(5-phospho-D-ribosyl)imidazole carboxymutase (EC 5.4.99.18), encoded by tsl:A3L11_03830 or rum:CK1_20100.
- ATP + L-Aspartate + 5'-Phosphoribosyl-4-carboxy-5-aminoimidazole → SAICAR + ADP + Phosphate + 2 H+ in the cytosol. Phosphoribosylaminoimidazole-Succinocarboxamide Synthetase (EC 6.3.2.6), encoded by rum:CK1_36450.
- 5-Amino-4-imidazolecarboxyamide + PRPP → AICAR + PPi + H+ in the cytosol. 1-(5'-Phosphoribosyl)-5-Amino-4-Imidazolecarboxamide:Pyrophosphate Phosphoribosyltransferase (EC 2.4.2.7), encoded by blab:EYS05_13750 or bprs:CK3_34760 or syf:Synpcc7942_2454.
- H2O + L-Glutamine + PRPP → PPi + L-Glutamate + H+ + 5-Phosphoribosylamine in the cytosol. Glutamine Ribosylpyrophosphate 5-Phosphate Amidotransferase (EC 2.4.2.14), encoded by rum:CK1_18150 or rum:CK1_08230.
- 5-Phosphoribosylamine + ATP + Glycine → ADP + Phosphate + H+ + GAR in the cytosol. Phosphoribosylglycinamide Synthetase (EC 6.3.4.13), encoded by blab:EYS05_17320.

Genes: mee:DA075_27050, rpc:RPC_4017, pmob:HG718_01310, rum:CK1_29040, sno:Snov_3279, ttm:Tthe_1587, ctyk:CTK_C12920, brk:CWS35_01960, rum:CK1_29030, fer:FNB15_04195, brq:CIT40_27720, apai:APAC_2597, lbf:LBF_2845, oxy:HCG48_24790, abac:LuPra_00042, ruj:E5Z56_10000, lfs:HFV01_24045, bop:AXW83_02290, len:LEP3755_10520, abac:LuPra_00828, dar:Daro_1897, rga:RGR602_CH00817, bof:FQV39_14950, teh:GKE56_07695, rhz:RHPLAN_22740, oac:Oscil6304_3947, aba:Acid345_2395, msl:Msil_1887, dsf:UWK_00157, doe:DENOEST_3359, blab:EYS05_02645, lbo:LBWT_16550, dba:Dbac_0632, arp:NIES39_E02730, ter:Tery_3412, alti:ALE3EI_1099, rum:CK1_35590, blab:EYS05_13750, bprs:CK3_34760, syf:Synpcc7942_2454, rum:CK1_33340, rum:CK1_33100, mec:Q7C_2179, rum:CK1_15690, msyr:CXP39_02225, rum:CK1_04470, rum:CK1_06050, rum:CK1_37480, ehl:EHLA_1601, rum:CK1_37670, rum:CK1_07840, pow:IJ21_34980, aaxa:NCTC10138_00241, saf:SULAZ_1426, rum:CK1_08220, pbt:ING2E5B_2144, acac:EYQ97_08600, dvl:Dvul_0060, rum:CK1_23990, amt:Amet_0542, bana:BARAN1_0251, rum:CK1_15080, gpa:GPA_27650, rum:CK1_11390, rum:CK1_28530, fsy:FsymDg_3445, ccoh:SAMEA4530647_0482, pbk:Back11_46280, msv:Mesil_0927, ntr:B0W44_04475, pbq:C3V37_07720, blab:EYS05_09875, tlt:OCC_09334, hdh:G5B40_05200, rum:CK1_09740, mev:Metev_0772, fpla:A4U99_14175, rum:CK1_18310, bcn:Bcen_0541, blab:EYS05_12780, rum:CK1_22800, tsl:A3L11_03830, rum:CK1_20100, mka:MK1600, rum:CK1_00670, blab:EYS05_15465, rum:CK1_36450, rum:CK1_00700, rum:CK1_00690, bpro:PMF13cell1_05378, rum:CK1_20110, clt:CM240_2724, mta:Moth_1999, bce:BC3165, rum:CK1_20120, blab:EYS05_17320, tcm:HL41_06670, blab:EYS05_00580, rum:CK1_33410, rum:CK1_35310, rum:CK1_26280, blab:EYS05_07315, rum:CK1_35320, kgy:EHF36_08190, blab:EYS05_04550, rum:CK1_18150, rum:CK1_08230, blab:EYS05_16580

Subsystem: Purine metabolism